A KEGG organism pathway
Organism: Acinetobacter baumannii BJAB07104 (Prokaryotes > Bacteria > other Gammaproteobacteria > Acinetobacter)
Derived from the reference map by orthology, which does not show that the pathway is active here.

Genes:
  BJAB07104_01409: Mismatch repair ATPase (MutS family) [K03555]
  BJAB07104_02471: DNA mismatch repair enzyme (predicted ATPase) [K03572]
  BJAB07104_00497: Superfamily I DNA and RNA helicase [K03657; EC 5.6.2.4]
  BJAB07104_01373: Exonuclease VII, large subunit [K03601; EC 3.1.11.6]
  BJAB07104_01372: hypothetical protein [K03602; EC 3.1.11.6]
  BJAB07104_00925: DNA polymerase III, epsilon subunit-related 3'-5' exonuclease [K10857; EC 3.1.11.-]
  BJAB07104_02667: DNA polymerase III, epsilon subunit-related 3'-5' exonuclease [K10857; EC 3.1.11.-]
  BJAB07104_03611: Single-stranded DNA-specific exonuclease [K07462; EC 3.1.-.-]
  BJAB07104_03576: Single-stranded DNA-binding protein [K03111]
  BJAB07104_02255: DNA polymerase III, alpha subunit [K02337; EC 2.7.7.7]
  BJAB07104_00015: DNA polymerase sliding clamp subunit (PCNA-like protein) [K02338; EC 2.7.7.7]
  BJAB07104_02406: DNA polymerase III, gamma/tau subunits [K02343; EC 2.7.7.7]
  BJAB07104_00592: DNA polymerase III, delta subunit [K02340; EC 2.7.7.7]
  BJAB07104_02148: ATPase involved in DNA replication [K02341; EC 2.7.7.7]
  BJAB07104_01280: DNA polymerase III, epsilon subunit-related 3'-5' exonuclease [K14159; EC 3.1.26.4, 2.7.7.7]
  BJAB07104_00294: DNA polymerase III, chi subunit [K02339; EC 2.7.7.7]
  BJAB07104_00808: NAD-dependent DNA ligase (contains BRCT domain type II) [K01972; EC 6.5.1.2]
  BJAB07104_01006: Site-specific DNA methylase [K06223; EC 2.1.1.72]
  BJAB07104_p0067: Site-specific DNA methylase [K06223; EC 2.1.1.72]

Name of this pathway: Mismatch repair - Acinetobacter baumannii BJAB07104
KEGG pathway abj03430
Class: Genetic Information Processing > Replication and repair

DNA mismatch repair (MMR) is a highly conserved biological pathway that plays a key role in maintaining genomic stability. MMR corrects DNA mismatches generated during DNA replication, thereby preventing mutations from becoming permanent in dividing cells. MMR also suppresses homologous recombination and was recently shown to play a role in DNA damage signaling. Defects in MMR are associated with genome-wide instability, predisposition to certain types of cancer including HNPCC, resistance to certain chemotherapeutic agents, and abnormalities in meiosis and sterility in mammalian systems. The Escherichia coli MMR pathway has been extensively studied and is well characterized. In E. coli, the mismatch-activated MutS-MutL-ATP complex licenses MutH to incise the nearest unmethylated GATC sequence. UvrD and an exonuclease generate a gap. This gap is filled by pol III and DNA ligase. The GATC sites are then methylated by Dam. Several human MMR proteins have been identified based on their homology to E. coli MMR proteins. These include human homologs of MutS and MutL. Although E. coli MutS and MutL proteins are homodimers, human MutS and MutL homologs are heterodimers. The role of hemimethylated dGATC sites as a signal for strand discrimination is not conserved from E. coli to human. Human MMR is presumed to be nick-directed in vivo, and is thought to discriminate daughter and template strands using a strand-specific nick.
